One subsystem of blankName (saracardoso/Metabolic_Models), a genome-scale metabolic model of Homo sapiens: 4034 reactions and 586 genes (part 17 of 20).

- isobutyrylglycine [mitochondria] => isobutyrylglycine [cytosol]. Transport of Isobutyrylglycine into Cytosol, no gene assigned. PMID 20836999. Closed in the default model.
- isobutyrylglycine [cytosol] => isobutyrylglycine [extracellular]. Transport of Isobutyrylglycine into Extracellular Space (EC 3.1.2.2), no gene assigned. PMID 20836999. Closed in the default model.
- N-acetyl-L-cysteine [mitochondria] <=> N-acetyl-L-cysteine [cytosol]. Transport of N-Acetyl-L-Cysteine into Cytosol, no gene assigned.
- N-acetyl-L-cysteine [cytosol] <=> N-acetyl-L-cysteine [extracellular]. Transport of N-Acetyl-L-Cysteine into Extracellular Space, no gene assigned.
- 4-coumarate [mitochondria] => 4-coumarate [cytosol]. Transport of Trans-4-Coumarate, Mitochondrial, no gene assigned. Closed in the default model.
- 4-hydroxybenzoate [cytosol] => 4-hydroxybenzoate [extracellular]. Transport of 4-Hydroxybenzoate, Extracellular Space, no gene assigned.
- succinate semialdehyde [mitochondria] => succinate semialdehyde [cytosol]. Transport of Succinic Semialdehyde, Mitochondrial, no gene assigned. Closed in the default model.
- succinate semialdehyde [cytosol] => succinate semialdehyde [extracellular]. Transport of Succinic Semialdehyde, Extracellular Space (EC 3.1.2.2), no gene assigned. Closed in the default model.
- 15(R)-HEPE [endoplasmic reticulum] + ATP [endoplasmic reticulum] + H2O [endoplasmic reticulum] => 15(R)-HEPE [cytosol] + ADP [endoplasmic reticulum] + H+ [endoplasmic reticulum] + Pi [endoplasmic reticulum]. Transport of 15(R)-HEPE, Endoplasmatic Reticulum, Active Transport, no gene assigned. PMID 24653705, 9831619, 5555776, 23104810. Closed in the default model.
- 15(R)-HEPE [cytosol] + ATP [cytosol] + H2O [cytosol] => ADP [cytosol] + H+ [cytosol] + Pi [cytosol] + 15(R)-HEPE [extracellular]. Transport of 15(R)-HEPE, Extracellular Space, Active Transport (EC 3.1.2.2), no gene assigned. PMID 24653705, 9831619, 5555776, 23104810.
- ecgonine-methyl ester [endoplasmic reticulum] <=> ecgonine-methyl ester [cytosol]. Transport of Succinic Semialdehyde, Mitochondrial, no gene assigned.
- ecgonine-methyl ester [cytosol] <=> ecgonine-methyl ester [extracellular]. Transport of Succinic Semialdehyde, Extracellular Space, no gene assigned.
- 12-hydroxy-arachidonate [endoplasmic reticulum] + ATP [endoplasmic reticulum] + H2O [endoplasmic reticulum] => ADP [endoplasmic reticulum] + H+ [endoplasmic reticulum] + Pi [endoplasmic reticulum] + 12-hydroxy-arachidonate [cytosol]. Transport of 12 Hydroxy Arachidonic Acid, Endoplasmatic Reticulum, Active Transport, no gene assigned. PMID 9831619, 5555776, 23104810.
- ATP [cytosol] + H2O [cytosol] + 12-hydroxy-arachidonate [cytosol] => ADP [cytosol] + H+ [cytosol] + Pi [cytosol] + 12-hydroxy-arachidonate [extracellular]. Transport of 12 Hydroxy Arachidonic Acid, Extracellular Space, Active Transport, no gene assigned. PMID 9831619, 5555776, 23104810.
- 18-hydroxy-arachidonate [endoplasmic reticulum] + ATP [endoplasmic reticulum] + H2O [endoplasmic reticulum] => ADP [endoplasmic reticulum] + H+ [endoplasmic reticulum] + Pi [endoplasmic reticulum] + 18-hydroxy-arachidonate [cytosol]. Transport of 18 Hydroxy Arachidonic Acid, Endoplasmatic Reticulum, Active Transport, no gene assigned. PMID 9831619, 5555776, 23104810.
- ATP [cytosol] + H2O [cytosol] + 18-hydroxy-arachidonate [cytosol] => ADP [cytosol] + H+ [cytosol] + Pi [cytosol] + 18-hydroxy-arachidonate [extracellular]. Transport of 18 Hydroxy Arachidonic Acid, Extracellular Space, Active Transport, no gene assigned. PMID 9831619, 5555776, 23104810.
- squalene [endoplasmic reticulum] => squalene [cytosol]. Transport of Squalene, Endoplasmatic Reticulum, within Chylomicron, no gene assigned. PMID 10998465. Closed in the default model.
- squalene [cytosol] => squalene [extracellular]. Transport of Squalene, Extracellular Space, within Chylomicron, no gene assigned. PMID 10998465.
- 5-guanidino-2-oxopentanoate [peroxisome] <=> 5-guanidino-2-oxopentanoate [cytosol]. Transport of 5-Guanidino-2-Oxopentanoic Acid, Peroxisomal, no gene assigned.
- 5-guanidino-2-oxopentanoate [cytosol] <=> 5-guanidino-2-oxopentanoate [extracellular]. Transport of 5-Guanidino-2-Oxopentanoic Acid, Extracellular, no gene assigned.
- ATP [cytosol] + dehydroepiandrosterone [cytosol] + H2O [cytosol] => ADP [cytosol] + H+ [cytosol] + Pi [cytosol] + dehydroepiandrosterone [extracellular]. Transport of 3Beta-Hydroxyandrost-5-En-17-One, no gene assigned. PMID 15448171.
- 16alpha-hydroxydehydroepiandrosterone [endoplasmic reticulum] + ATP [cytosol] + H2O [cytosol] => ADP [cytosol] + H+ [cytosol] + Pi [cytosol] + 16alpha-hydroxydehydroepiandrosterone [cytosol]. Transport of 16Alpha-Hydroxydehydroepiandrosterone, Endoplasmatic Reticulum, no gene assigned. PMID 15290871. Closed in the default model.
- ATP [cytosol] + H2O [cytosol] + 16alpha-hydroxydehydroepiandrosterone [cytosol] => ADP [cytosol] + H+ [cytosol] + Pi [cytosol] + 16alpha-hydroxydehydroepiandrosterone [extracellular]. Transport of 16Alpha-Hydroxydehydroepiandrosterone, Extracellular, encoded by ABCB1. PMID 15290871. Closed in the default model.
- 5alpha-androstane-3,17-dione [endoplasmic reticulum] + ATP [cytosol] + H2O [cytosol] => 5alpha-androstane-3,17-dione [cytosol] + ADP [cytosol] + H+ [cytosol] + Pi [cytosol]. Transport of 5Alpha-Androstane-3, 17-Dione, Endoplasmatic Reticulum, no gene assigned. PMID 15290871.
- 5alpha-androstane-3,17-dione [cytosol] + ATP [cytosol] + H2O [cytosol] => ADP [cytosol] + H+ [cytosol] + Pi [cytosol] + 5alpha-androstane-3,17-dione [extracellular]. Transport of 5Alpha-Androstane-3, 17-Dione, Extracellular, encoded by ABCB1. PMID 15290871.
- ATP [cytosol] + estrone [cytosol] + H2O [cytosol] => ADP [cytosol] + H+ [cytosol] + Pi [cytosol] + estrone [extracellular]. Transport of Estrone, Extracellular, no gene assigned. PMID 15290871, 11105986.
- 2-hydroxyestrone [cytosol] + ATP [cytosol] + H2O [cytosol] => ADP [cytosol] + H+ [cytosol] + Pi [cytosol] + 2-hydroxyestrone [extracellular]. Transport of 2-Hydroxyestrone, Extracellular, no gene assigned. PMID 15290871, 11105986.
- cholesterol-ester-palm [endoplasmic reticulum] => cholesterol-ester-palm [cytosol]. Transport of Cholesterol-Ester-Palm, Endoplasmatic Reticulum, within Lipoproteins, no gene assigned. PMID 10998465. Closed in the default model.
- cholesterol-ester-palm [cytosol] => cholesterol-ester-palm [extracellular]. Transport of Cholesterol-Ester-Palm, Extracellular Space, within Lipoproteins, no gene assigned. PMID 10998465. Closed in the default model.
- 24-hydroxycholesterol [endoplasmic reticulum] => 24-hydroxycholesterol [cytosol]. Transport of (24S)-24-Hydroxycholesterol, Endoplasmatic Reticulum, within Lipoproteins, no gene assigned. PMID 10998465. Closed in the default model.
- 24-hydroxycholesterol [cytosol] => 24-hydroxycholesterol [extracellular]. Transport of (24S)-24-Hydroxycholesterol, Extracellular Space, within Lipoproteins, no gene assigned. PMID 10998465.
- 25-hydroxycholesterol [endoplasmic reticulum] => 25-hydroxycholesterol [cytosol]. Transport of 25-Hydroxycholesterol, Endoplasmatic Reticulum, within Lipoproteins, no gene assigned. PMID 10998465.
- 25-hydroxycholesterol [cytosol] => 25-hydroxycholesterol [extracellular]. Transport of 25-Hydroxycholesterol, Extracellular Space, within Lipoproteins, no gene assigned. PMID 10998465.
- desmosterol [endoplasmic reticulum] => desmosterol [cytosol]. Transport of Desmosterol, Endoplasmatic Reticulum, within Lipoproteins, no gene assigned. PMID 10998465. Closed in the default model.
- desmosterol [cytosol] => desmosterol [extracellular]. Transport of Desmosterol, Extracellular Space, within Lipoproteins, no gene assigned. PMID 10998465.
- 3-iodo-L-tyrosine [cytosol] + Na+ [extracellular] <=> Na+ [cytosol] + 3-iodo-L-tyrosine [extracellular]. Transport of 3-Iodo-L-Tyrosine, no gene assigned.
- 3,5-diiodo-L-tyrosine [cytosol] + Na+ [extracellular] <=> Na+ [cytosol] + 3,5-diiodo-L-tyrosine [extracellular]. Transport of 3, 5-Diiodo-L-Tyrosine, no gene assigned.
- 13-cis-retinoate [cytosol] <=> 13-cis-retinoate [extracellular]. Transport of 13-Cis-Retinoate, no gene assigned.
- 9-cis-retinoate [cytosol] <=> 9-cis-retinoate [extracellular]. Transport of 9-Cis-Retinoate, no gene assigned.
- 2,5-dihydroxybenzoate [cytosol] <=> 2,5-dihydroxybenzoate [extracellular]. 2, 5-Dihydroxybenzoate Diffusion, Cytosol, no gene assigned.
- formyl-N-acetyl-5-methoxykynurenamine [cytosol] <=> formyl-N-acetyl-5-methoxykynurenamine [extracellular]. Formyl-N-Acetyl-5-Methoxykynurenamine Diffusion, Cytosol, no gene assigned.
- peroxynitrite [cytosol] <=> peroxynitrite [extracellular]. Peroxynitrite Diffusion, Cytosol, no gene assigned. PMID 19267456.
- homocysteine-thiolactone [cytosol] <=> homocysteine-thiolactone [extracellular]. Transport of HomocysteineThiolactone, no gene assigned. PMID 22406444.
- ATP [cytosol] + gamma-glutamyl-cysteine [cytosol] + H2O [cytosol] => ADP [cytosol] + H+ [cytosol] + Pi [cytosol] + gamma-glutamyl-cysteine [extracellular]. Transport (ATP-Dependent) into Extracellular Space, no gene assigned. PMID 12897433.
- melatonin [cytosol] => melatonin [extracellular]. Melatonin Diffusion, Cytosol, no gene assigned. PMID 15649735.
- 6-hydroxymelatonin [cytosol] => 6-hydroxymelatonin [extracellular]. 6-Hydroxymelatonin Diffusion, Cytosol, no gene assigned.
- picolinic acid [cytosol] <=> picolinic acid [extracellular]. Assumed Passive Diffusion into Extracellular Space, no gene assigned.
- uroporphyrin I [cytosol] <=> uroporphyrin I [extracellular]. Assumed Passive Diffusion into Extracellular Space, no gene assigned.
- porphobilinogen [cytosol] <=> porphobilinogen [extracellular]. Assumed Passive Diffusion into Extracellular Space, no gene assigned.
- propane-1,2-diol [cytosol] <=> propane-1,2-diol [extracellular]. Assumed Passive Diffusion into Extracellular Space, no gene assigned.
- S-adenosylmethioninamine [cytosol] => S-adenosylmethioninamine [extracellular]. Assumed Passive Diffusion into Extracellular Space, no gene assigned. PMID 12031851. Closed in the default model.
- L-xylulose [cytosol] <=> L-xylulose [extracellular]. Assumed Passive Diffusion into Extracellular Space, no gene assigned.
- D-xylulose [cytosol] <=> D-xylulose [extracellular]. Assumed Passive Diffusion into Extracellular Space, no gene assigned.
- D-gluconic acid [cytosol] <=> D-gluconic acid [extracellular]. Assumed Passive Diffusion into Extracellular Space, no gene assigned.
- malonic-dialdehyde [cytosol] <=> malonic-dialdehyde [extracellular]. Assumed Passive Diffusion into Extracellular Space, no gene assigned. PMID 7132582.
- imidazole-4-acetate [extracellular] <=> imidazole-4-acetate [cytosol]. Assumed Passive Diffusion into Extracellular Space, no gene assigned.
- sphinganine [extracellular] <=> sphinganine [cytosol]. Passive Diffusion into Extracellular Space, no gene assigned. PMID 16009329, 25133174.
- sphinganine [cytosol] <=> sphinganine [endoplasmic reticulum]. MAR08737, no gene assigned.
- 2-arachidonoylglycerol [cytosol] <=> 2-arachidonoylglycerol [extracellular]. Assumed Passive Diffusion into Extracellular Space, no gene assigned. PMID 16808043, 25817877.
- 12,13-hydroxyoctadec-9(z)-enoate [cytosol] + ATP [cytosol] + H2O [cytosol] => ADP [cytosol] + H+ [cytosol] + Pi [cytosol] + 12,13-hydroxyoctadec-9(z)-enoate [extracellular]. Transport (ATP-Dependent) into Extracellular Space, no gene assigned. PMID 9831619, 5555776, 23104810.
- 9,10-hydroxyoctadec-12(Z)-enoate [cytosol] + ATP [cytosol] + H2O [cytosol] => ADP [cytosol] + H+ [cytosol] + Pi [cytosol] + 9,10-hydroxyoctadec-12(Z)-enoate [extracellular]. Transport (ATP-Dependent) into Extracellular Space, no gene assigned. PMID 9831619, 5555776, 23104810.
- fructose-1,6-bisphosphate [cytosol] <=> fructose-1,6-bisphosphate [extracellular]. Transport to Extracellular Space, no gene assigned.
- cocaine [extracellular] <=> cocaine [cytosol]. Transport of Cocaine, no gene assigned.
- cocaine [cytosol] <=> cocaine [endoplasmic reticulum]. Transport of Cocaine, Endoplasmic Reticulum, no gene assigned.
- 5-amino-2-oxopentanoic acid [peroxisome] <=> 5-amino-2-oxopentanoic acid [cytosol]. Transport of 5-Amino-2-Oxopentanoic Acid, Peroxisome, no gene assigned.
- 5-amino-2-oxopentanoic acid [cytosol] <=> 5-amino-2-oxopentanoic acid [extracellular]. Transport of 5-Amino-2-Oxopentanoic Acid, Extracellular, no gene assigned.
- lanosterol [endoplasmic reticulum] => lanosterol [cytosol]. Transport of Lanosterol, Endoplasmic Reticulum, no gene assigned. Closed in the default model.
- lanosterol [cytosol] => lanosterol [extracellular]. Transport of Lanosterol, no gene assigned. PMID 10998465.
- Dopamine 4-O-Sulphate [cytosol] => Dopamine 4-O-Sulphate [extracellular]. Dopamine 4-0-Sulfate Transport (Diffusion), no gene assigned. PMID 23826355.
- ATP [cytosol] + H2O [cytosol] + Dopamine-4-O-Glucuronide [cytosol] => ADP [cytosol] + H+ [cytosol] + Pi [cytosol] + Dopamine-4-O-Glucuronide [extracellular]. Dopamine 4-O-Glucuronide Transport (EC 3.6.3.44), encoded by ABCC1.
- ATP [cytosol] + H2O [cytosol] + Dopamine-3-O-Glucuronide [cytosol] => ADP [cytosol] + H+ [cytosol] + Pi [cytosol] + Dopamine-3-O-Glucuronide [extracellular]. Dopamine 3-O-Glucuronide Transport (EC 3.6.3.44), encoded by ABCC1. PMID 8640791.
- 5-S-glutathionyl-L-dopa [cytosol] + ATP [cytosol] + H2O [cytosol] => ADP [cytosol] + H+ [cytosol] + Pi [cytosol] + 5-S-glutathionyl-L-dopa [extracellular]. Transport of 5-S-Glutathionyl-L-Dopa (EC 3.6.3.44), encoded by RALBP1 or ABCC1. PMID 9164836.
- 5-S-cysteinyldopa [cytosol] => 5-S-cysteinyldopa [extracellular]. Transport of 5-S-Cysteinyldopa, no gene assigned. Closed in the default model.
- ATP [cytosol] + H2O [cytosol] + 4-S-Glutathionyl-5,6-Dihydroxyindoline [cytosol] => ADP [cytosol] + H+ [cytosol] + Pi [cytosol] + 4-S-Glutathionyl-5,6-Dihydroxyindoline [extracellular]. Transport of 4-S-Glutathionyl-5, 6-Dihydroxyindoline, no gene assigned. Closed in the default model.
- 5-S-Cysteinyldopamine [cytosol] => 5-S-Cysteinyldopamine [extracellular]. Transport of 5-S-Cysteinyldopamine, no gene assigned. Closed in the default model.
- 5-S-glutathionyl-dopamine [cytosol] + ATP [cytosol] + H2O [cytosol] => ADP [cytosol] + H+ [cytosol] + Pi [cytosol] + 5-S-glutathionyl-dopamine [extracellular]. Transport of 5-S-Glutathionyl-Dopamine (EC 3.6.3.44), encoded by RALBP1 or ABCC1.
- 6,7-dihydroxy-1,2,3,4-tetrahydroisoquinoline [cytosol] => 6,7-dihydroxy-1,2,3,4-tetrahydroisoquinoline [extracellular]. Transport of 6, 7-Dihydroxy-1, 2, 3, 4-Tetrahydroisoquinoline, no gene assigned. PMID 8420138. Closed in the default model.
- 1,2-dehydrosalsolinol [cytosol] => 1,2-dehydrosalsolinol [extracellular]. Transport of 6, 7-Dihydroxy-1, 2, 3, 4-Tetrahydroisoquinoline, no gene assigned. PMID 8420138. Closed in the default model.
- GA1 [extracellular] => GA1 [lysosome]. Ganglioside Ga1 (Asialo Gm1) Endocytosis, no gene assigned.
- Galactosyl Glucosyl Ceramide [extracellular] => Galactosyl Glucosyl Ceramide [Golgi apparatus]. Lactosylceramide Endocytosis, no gene assigned. Closed in the default model.
- Galactosyl Glucosyl Ceramide [extracellular] => Galactosyl Glucosyl Ceramide [lysosome]. Lactosylceramide Endocytosis, no gene assigned. Closed in the default model.
- GD3 [extracellular] => GD3 [Golgi apparatus]. Ganglioside Gd3 Endocytosis, no gene assigned.
- GD3 [extracellular] => GD3 [lysosome]. Ganglioside Gd3 Endocytosis, no gene assigned. Closed in the default model.
- GD3 [lysosome] => GD3 [cytosol]. Transport of Gd3, Lysosomal, no gene assigned.
- Ganglioside Gm1 [extracellular] => Ganglioside Gm1 [lysosome]. Ganglioside Gm1 Endocytosis, no gene assigned.
- GM2 [extracellular] => GM2 [Golgi apparatus]. Ganglioside Gm2 Endocytosis, no gene assigned.
- GM2 [extracellular] => GM2 [lysosome]. Ganglioside Gm2 Endocytosis, no gene assigned. Closed in the default model.
- 19-hydroxytestosterone [cytosol] <=> 19-hydroxytestosterone [endoplasmic reticulum]. Omega Hydroxy Testosterone Transport, no gene assigned.
- UDP-galactose [cytosol] => UDP-galactose [nucleus]. UDPgalactose Transport (Nuclear), no gene assigned. Closed in the default model.
- UDP-galactose [cytosol] => UDP-galactose [endoplasmic reticulum]. UDPgalactose Transport, Endoplasmatic Reticulum, no gene assigned. Closed in the default model.
- (9Z,12Z,15Z,18Z)-tetracosatetraenoyl-CoA [cytosol] <=> (9Z,12Z,15Z,18Z)-tetracosatetraenoyl-CoA [mitochondria]. Fatty Acid Intracellular Transport, Mitochondrial, no gene assigned.
- (6Z,9Z,12Z,15Z,18Z)-tetracosapentaenoyl-CoA [cytosol] <=> (6Z,9Z,12Z,15Z,18Z)-tetracosapentaenoyl-CoA [mitochondria]. Fatty Acid Intracellular Transport, Mitochondrial, no gene assigned.
- (9Z,12Z,15Z,18Z,21Z)-tetracosapentaenoyl-CoA [cytosol] <=> (9Z,12Z,15Z,18Z,21Z)-tetracosapentaenoyl-CoA [mitochondria]. Fatty Acid Intracellular Transport, Mitochondrial, no gene assigned.
- 3,4-Dihydroxyphenylethanol [extracellular] <=> 3,4-Dihydroxyphenylethanol [cytosol]. Transport of 3, 4-Dihydroxyphenylethanol via Passive Diffusion, no gene assigned.
- D-galactosyl-N-acylsphingosine [cytosol] => D-galactosyl-N-acylsphingosine [endoplasmic reticulum]. Galactocerebroside Intracellular Transport, no gene assigned. Closed in the default model.
- D-galactosyl-N-acylsphingosine [cytosol] => D-galactosyl-N-acylsphingosine [nucleus]. Galactocerebroside Intracellular Transport, no gene assigned. Closed in the default model.
- ceramide pool [cytosol] => ceramide pool [nucleus]. Ceramide Transport Protei, no gene assigned. Closed in the default model.
- GD1a [Golgi apparatus] => GD1a [cytosol]. Transport of Gd1A, no gene assigned. Closed in the default model.
- ADP [Golgi apparatus] + ATP [cytosol] => ADP [cytosol] + ATP [Golgi apparatus]. ADP/ATP Transporter, Golgi, no gene assigned.
- GD1b [cytosol] <=> GD1b [lysosome]. Transport of Gd1B, no gene assigned.
- PAP [lysosome] => PAP [cytosol]. Adenosine 3', 5'-Bisphosphate Lysosome Transport, no gene assigned.
- ATP [cytosol] + H2O [cytosol] + Cholic acid-24glucuronide, CA-24G [cytosol] => ADP [cytosol] + H+ [cytosol] + Pi [cytosol] + Cholic acid-24glucuronide, CA-24G [extracellular]. Glucuronidated bile acid excretion (CA-24G), encoded by ABCC2 or ABCC3 or ABCG2. PMID 10529008, 25210150. Closed in the default model.
- Cholic acid-24glucuronide, CA-24G [cytosol] => Cholic acid-24glucuronide, CA-24G [endoplasmic reticulum]. Glucuronidated Compound Transport (CA-24G), no gene assigned. Closed in the default model.
- ATP [cytosol] + H2O [cytosol] + Chenodeoxycholic acid-24glucuronide, CDCA-24G [cytosol] => ADP [cytosol] + H+ [cytosol] + Pi [cytosol] + Chenodeoxycholic acid-24glucuronide, CDCA-24G [extracellular]. Glucuronidated bile acid excretion (CDCA-24G), encoded by ABCC2 or ABCB11 or ABCC3 or ABCG2. PMID 10529008, 25210150. Closed in the default model.
- Chenodeoxycholic acid-24glucuronide, CDCA-24G [cytosol] => Chenodeoxycholic acid-24glucuronide, CDCA-24G [endoplasmic reticulum]. Glucuronidated Compound Transport (CDCA-24G), no gene assigned. Closed in the default model.
- ATP [cytosol] + H2O [cytosol] + Chenodeoxycholic acid-3glucuronide, CDCA-3G [cytosol] => ADP [cytosol] + H+ [cytosol] + Pi [cytosol] + Chenodeoxycholic acid-3glucuronide, CDCA-3G [extracellular]. Glucuronidated bile acid excretion (CDCA-3G), encoded by ABCC2 or ABCB11 or ABCC3 or ABCG2. PMID 10529008, 25210150. Closed in the default model.
- Chenodeoxycholic acid-3glucuronide, CDCA-3G [cytosol] => Chenodeoxycholic acid-3glucuronide, CDCA-3G [endoplasmic reticulum]. Glucuronidated Compound Transport (CDCA-3G), no gene assigned. Closed in the default model.
- ATP [cytosol] + H2O [cytosol] + Deoxycholic acid-24glucuronide, CDA-24G [cytosol] => ADP [cytosol] + H+ [cytosol] + Pi [cytosol] + Deoxycholic acid-24glucuronide, CDA-24G [extracellular]. Glucuronidated bile acid excretion (DCA-24g), encoded by ABCC2 or ABCB11 or ABCC3 or ABCG2. PMID 10529008, 25210150. Closed in the default model.
- Deoxycholic acid-24glucuronide, CDA-24G [cytosol] => Deoxycholic acid-24glucuronide, CDA-24G [endoplasmic reticulum]. Glucuronidated Compound Transport (DCA-24g), no gene assigned. Closed in the default model.
- ATP [cytosol] + H2O [cytosol] + Deoxycholic acid-3glucuronide, CDA-3G [cytosol] => ADP [cytosol] + H+ [cytosol] + Pi [cytosol] + Deoxycholic acid-3glucuronide, CDA-3G [extracellular]. Glucuronidated bile acid excretion (DCA-3G), encoded by ABCC2 or ABCB11 or ABCC3 or ABCG2. PMID 10529008, 25210150. Closed in the default model.
- Deoxycholic acid-3glucuronide, CDA-3G [cytosol] => Deoxycholic acid-3glucuronide, CDA-3G [endoplasmic reticulum]. Glucuronidated Compound Transport (DCA-3G), no gene assigned. Closed in the default model.
- ATP [cytosol] + H2O [cytosol] + Hyocholic acid-24glucuronide, HCA-24G [cytosol] => ADP [cytosol] + H+ [cytosol] + Pi [cytosol] + Hyocholic acid-24glucuronide, HCA-24G [extracellular]. Glucuronidated bile acid excretion (HCA-24G), encoded by ABCC2 or ABCB11 or ABCC3 or ABCG2. PMID 10529008, 25210150. Closed in the default model.
- Hyocholic acid-24glucuronide, HCA-24G [cytosol] => Hyocholic acid-24glucuronide, HCA-24G [endoplasmic reticulum]. Glucuronidated Compound Transport (HCA-24G), no gene assigned. Closed in the default model.
- ATP [cytosol] + H2O [cytosol] + Hyocholic acid-6glucuronide, HCA-6G [cytosol] => ADP [cytosol] + H+ [cytosol] + Pi [cytosol] + Hyocholic acid-6glucuronide, HCA-6G [extracellular]. Glucuronidated bile acid excretion (HCA-6G), encoded by ABCC2 or ABCB11 or ABCC3 or ABCG2. PMID 10529008, 25210150. Closed in the default model.
- Hyocholic acid-6glucuronide, HCA-6G [cytosol] => Hyocholic acid-6glucuronide, HCA-6G [endoplasmic reticulum]. Glucuronidated Compound Transport (HCA-6G), no gene assigned. Closed in the default model.
- ATP [cytosol] + H2O [cytosol] + Hyodeoxycholic acid-24glucuronide, HDCA-24G [cytosol] => ADP [cytosol] + H+ [cytosol] + Pi [cytosol] + Hyodeoxycholic acid-24glucuronide, HDCA-24G [extracellular]. Glucuronidated bile acid excretion (HDCA-24G), encoded by ABCC2 or ABCB11 or ABCC3 or ABCG2. PMID 10529008, 25210150. Closed in the default model.
- Hyodeoxycholic acid-24glucuronide, HDCA-24G [cytosol] => Hyodeoxycholic acid-24glucuronide, HDCA-24G [endoplasmic reticulum]. Glucuronidated Compound Transport (HDCA-24G), no gene assigned. Closed in the default model.
- ATP [cytosol] + H2O [cytosol] + Hyodeoxycholic acid-6glucuronide, HDCA-6G [cytosol] => ADP [cytosol] + H+ [cytosol] + Pi [cytosol] + Hyodeoxycholic acid-6glucuronide, HDCA-6G [extracellular]. Glucuronidated bile acid excretion (HDCA-6G), encoded by ABCC2 or ABCB11 or ABCC3 or ABCG2. PMID 10529008, 25210150. Closed in the default model.
- Hyodeoxycholic acid-6glucuronide, HDCA-6G [cytosol] => Hyodeoxycholic acid-6glucuronide, HDCA-6G [endoplasmic reticulum]. Glucuronidated Compound Transport (HDCA-6G), no gene assigned. Closed in the default model.
- ATP [cytosol] + H2O [cytosol] + Lithocholic acid-24glucuronide, CDCA-24G [cytosol] => ADP [cytosol] + H+ [cytosol] + Pi [cytosol] + Lithocholic acid-24glucuronide, CDCA-24G [extracellular]. Glucuronidated bile acid excretion (LCA-24G), encoded by ABCC2 or ABCB11 or ABCC3 or ABCG2. PMID 10529008, 25210150. Closed in the default model.
- Lithocholic acid-24glucuronide, CDCA-24G [cytosol] => Lithocholic acid-24glucuronide, CDCA-24G [endoplasmic reticulum]. Glucuronidated Compound Transport (LCA-24G), no gene assigned. Closed in the default model.
- ATP [cytosol] + H2O [cytosol] + Lithocholic acid-3glucuronide, CDCA-3G [cytosol] => ADP [cytosol] + H+ [cytosol] + Pi [cytosol] + Lithocholic acid-3glucuronide, CDCA-3G [extracellular]. Glucuronidated bile acid excretion (LCA-3G), encoded by ABCC2 or ABCB11 or ABCC3 or ABCG2. PMID 10529008, 25210150. Closed in the default model.
- Lithocholic acid-3glucuronide, CDCA-3G [cytosol] => Lithocholic acid-3glucuronide, CDCA-3G [endoplasmic reticulum]. Glucuronidated Compound Transport (LCA-3G), no gene assigned. Closed in the default model.
- hyodeoxycholate [cytosol] => hyodeoxycholate [endoplasmic reticulum]. Bile salt transport (hyodeoxycholic acid), no gene assigned. PMID 15975683. Closed in the default model.
- 1-alpha,25-dihydroxyvitamin D2 [mitochondria] <=> 1-alpha,25-dihydroxyvitamin D2 [cytosol]. 1A25HVITD2tm, no gene assigned.
- 1-alpha,25-dihydroxyvitamin D2 [cytosol] <=> 1-alpha,25-dihydroxyvitamin D2 [extracellular]. 1A25HVITD2t, no gene assigned.
- H+ [inner mitochondria] => H+ [mitochondria]. Htmi, encoded by SLC25A14 or UCP1 or SLC25A27 or UCP3 or UCP2. Closed in the default model.
- biomass [cytosol] => biomass [extracellular]. MAR10023, no gene assigned.
- acyl-CoA pool [cytosol] <=> acyl-CoA pool [peroxisome]. acyl-CoA pool transport (Cytosol to Peroxisome), no gene assigned.
- TAG-chylomicron pool [cytosol] => TAG-chylomicron pool [extracellular]. TAG-chylomicron pool transport (Cytosol to Extracellular), no gene assigned.
- TAG-chylomicron pool [cytosol] <=> TAG-chylomicron pool [lysosome]. TAG-chylomicron pool transport (Cytosol to Lysosome), no gene assigned.
- 1,2-diacylglycerol-LD-PC pool [cytosol] <=> 1,2-diacylglycerol-LD-PC pool [Golgi apparatus]. 1,2-diacylglycerol-LD-PC pool transport(Cytosol to Golgi apparatus), no gene assigned.
- 1,2-diacylglycerol-LD-PC pool [cytosol] <=> 1,2-diacylglycerol-LD-PC pool [nucleus]. 1,2-diacylglycerol-LD-PC pool transport(Cytosol to Nucleus), no gene assigned.
- 1,2-diacylglycerol-LD-PC pool [cytosol] => 1,2-diacylglycerol-LD-PC pool [extracellular]. 1,2-diacylglycerol-LD-PC pool transport(Cytosol to Extracellular), no gene assigned. Closed in the default model.
- 1,2-diacylglycerol-LD-PI pool [cytosol] <=> 1,2-diacylglycerol-LD-PI pool [nucleus]. 1,2-diacylglycerol-LD-PI pool transport(Cytosol to Extracellular), no gene assigned.
- CDP-diacylglycerol-CL pool [cytosol] <=> CDP-diacylglycerol-CL pool [mitochondria]. CDP-diacylglycerol-CL pool transport(Cytosol to Mitochondria), no gene assigned.
- fatty acid-chylomicron pool [cytosol] => fatty acid-chylomicron pool [extracellular]. fatty acid-chylomicron pool transport(Cytosol to Extracellular), no gene assigned.
- fatty acid-VLDL pool [cytosol] => fatty acid-VLDL pool [extracellular]. fatty acid-VLDL pool transport(Cytosol to Extracellular), no gene assigned.
- phosphatidate-LD-PI pool [cytosol] => phosphatidate-LD-PI pool [mitochondria]. phosphatidate-LD-PI pool transport(Cytosol to Mitochondria), no gene assigned. Closed in the default model.
- phosphatidate-LD-PI pool [cytosol] => phosphatidate-LD-PI pool [endoplasmic reticulum]. phosphatidate-LD-PI pool transport(Cytosol to Endoplasmic reticulum), no gene assigned. Closed in the default model.
- [protein] [cytosol] <=> [protein] [endoplasmic reticulum]. protein transport (Cytosol to Endoplasmic reticulum), no gene assigned.
- N-formyl-L-glutamate [cytosol] => N-formyl-L-glutamate [extracellular]. N-formyl-L-glutamate transport (Cytosol to Extracellular), no gene assigned. Closed in the default model.
- ATP [cytosol] + H2O [cytosol] + taurodehydrocholic acid [cytosol] => ADP [cytosol] + H+ [cytosol] + Pi [cytosol] + taurodehydrocholic acid [extracellular]. MAR10100, encoded by ABCB11 or ABCC3. PMID 17404808, 19498215.
- ATP [cytosol] + H2O [cytosol] + taurohyocholic acid [cytosol] => ADP [cytosol] + H+ [cytosol] + Pi [cytosol] + taurohyocholic acid [extracellular]. MAR10101, encoded by ABCB11 or ABCC3. PMID 17404808, 19498215.
- ATP [cytosol] + H2O [cytosol] + glycohyocholic acid [cytosol] => ADP [cytosol] + H+ [cytosol] + Pi [cytosol] + glycohyocholic acid [extracellular]. MAR10102, encoded by ABCB11 or ABCC3. PMID 17404808, 19498215.
- ATP [cytosol] + H2O [cytosol] + glycodehydrocholic acid [cytosol] => ADP [cytosol] + H+ [cytosol] + Pi [cytosol] + glycodehydrocholic acid [extracellular]. MAR10109, encoded by ABCB11 or ABCC3. PMID 17404808, 19498215.
- ATP [cytosol] + H2O [cytosol] + tauro-omega-muricholic acid [cytosol] => ADP [cytosol] + H+ [cytosol] + Pi [cytosol] + tauro-omega-muricholic acid [extracellular]. MAR10117, encoded by ABCB11 or ABCC3. PMID 17404808, 19498215.
- ATP [cytosol] + H2O [cytosol] + glycohyodeoxycholic acid [cytosol] => ADP [cytosol] + H+ [cytosol] + Pi [cytosol] + glycohyodeoxycholic acid [extracellular]. MAR10126, encoded by ABCB11 or ABCC3. PMID 17404808, 19498215.
- activation-ppara [nucleus] => activation-ppara [cytosol]. MAR00025, encoded by ME1 or TRIB3 or SULT2A1 or HMGCS1 or G0S2 or SLC27A1 or GLIPR1 or RGL1 or TNFRSF21 or TIAM2 or PLIN2 or NPAS2 or TXNRD1. PMID 12505311, 14999402, 19710929, 17604218, 16476485, 18288277, 16503871, 10529898, 11330046. Closed in the default model.
- activation-ppara [cytosol] => activation-ppara [nucleus]. MAR00030, encoded by PDK4 or ABCB4 or FAS or SREBF1 or SCD or PLTP or SULT2A1 or CBX1 or CPT1A or APOA5 or EHHADH or ACADM or APOA1 or SLC27A1 or HMGCS2 or FADS2 or CD36 or MTTP or PLIN2 or FADS1 or ACSL1 or UGT2B4 or CPT2 or APOA2 or ACOX1 or FABP1 or ABCA1 or PLIN1 or PEX11A or SLC27A4 or GPD1 or ANGPTL4 or FASN or LPL or CIDEA or PNPLA2 or DGAT1 or PDIA2 or CYP4A11 or ACACA. PMID 12505311, 14999402, 19710929, 17604218, 16476485, 18288277, 16503871, 10529898, 11330046. Closed in the default model.
- 7alpha,12alpha-dihydroxycholest-4-en-3-one [endoplasmic reticulum] + ATP [endoplasmic reticulum] + H2O [endoplasmic reticulum] => 7alpha,12alpha-dihydroxycholest-4-en-3-one [cytosol] + ADP [endoplasmic reticulum] + H+ [endoplasmic reticulum] + Pi [endoplasmic reticulum]. MAR01592, no gene assigned. PMID 12543708. Closed in the default model.
- 7alpha,12alpha-dihydroxycholest-4-en-3-one [cytosol] <=> 7alpha,12alpha-dihydroxycholest-4-en-3-one [endoplasmic reticulum]. MAR01593, no gene assigned. PMID 12543708.
- 7alpha,12alpha-dihydroxycholest-4-en-3-one [cytosol] + ATP [cytosol] + H2O [cytosol] => ADP [cytosol] + H+ [cytosol] + Pi [cytosol] + 7alpha,12alpha-dihydroxycholest-4-en-3-one [extracellular]. Transport of 7Alpha, 12Alpha-Dihydroxycholest-4-En-3-One, Active Transport, encoded by ABCB11 or ABCC3 or ABCC11. PMID 19498215.
- guanidine [cytosol] => guanidine [extracellular]. MAR09581, encoded by SLC22A3 or SLC22A1. Closed in the default model.
- guanidine [extracellular] + H+ [extracellular] => guanidine [cytosol] + H+ [cytosol]. MAR09582, encoded by SLC47A1 or SLC47A2. Closed in the default model.
- metformin [cytosol] => metformin [extracellular]. MAR09583, encoded by SLC22A2 or SLC22A1. Closed in the default model.
- H+ [extracellular] + metformin [extracellular] => H+ [cytosol] + metformin [cytosol]. MAR09584, encoded by SLC47A1 or SLC47A2. Closed in the default model.
- cholesterol [cytosol] <=> cholesterol [extracellular]. MAR00018, encoded by NPC1L1.
- cholesterol-ester pool [extracellular] => cholesterol-ester pool [lysosome]. MAR00019, encoded by SCARB1.
- cholesterol-ester pool [lysosome] => cholesterol-ester pool [endoplasmic reticulum]. MAR03597, no gene assigned. Closed in the default model.
- cholesterol-ester pool [cytosol] <=> cholesterol-ester pool [endoplasmic reticulum]. MAR00020, no gene assigned.
- glycerol [cytosol] => glycerol [extracellular]. MAR00444, encoded by AQP7 or AQP3 or AQP7B. PMID 9124577. Closed in the default model.
- glycerol [extracellular] + H2O [extracellular] => glycerol [cytosol] + H2O [cytosol]. Water And Glycerol Transport by Aqp, encoded by AQP9 or AQP10 or AQP7 or AQP3. Closed in the default model.
- glycerol [cytosol] <=> glycerol [mitochondria]. MAR00446, no gene assigned. PMID 9124577.
- ATP [cytosol] + H2O [cytosol] + PE-LD pool [cytosol] => ADP [cytosol] + H+ [cytosol] + PE-LD pool [extracellular] + Pi [cytosol]. MAR00469, no gene assigned. PMID 12663868, 16622704, 17404808. Closed in the default model.
- ATP [cytosol] + H2O [cytosol] + PE-LD pool [extracellular] => ADP [cytosol] + H+ [cytosol] + PE-LD pool [cytosol] + Pi [cytosol]. Phosphatidylethanolamine Flippase (EC 3.6.3.1), encoded by ABCB4 or ATP8A1 or ATP10A. PMID 10198212, 10856717, 11353404. Closed in the default model.
- PE-LD pool [cytosol] <=> PE-LD pool [mitochondria]. MAR08528, no gene assigned.
- PE-LD pool [cytosol] => PE-LD pool [endoplasmic reticulum]. MAR00464, no gene assigned. Closed in the default model.
- ATP [cytosol] + H2O [cytosol] + PE-LD pool [cytosol] => ADP [cytosol] + H+ [cytosol] + PE-LD pool [mitochondria] + Pi [cytosol]. Phosphatidylethanolamine Flippase (EC 3.6.3.1), encoded by ATP8A1 or ATP10A. PMID 10198212, 10856717, 11353404.
- PE-LD pool [extracellular] => PE-LD pool [cytosol]. Phosphatidylethanolamine Transport (EC 2.3.1.12), no gene assigned. PMID 11591435, 12814641, 15599942, 1679347, 7487879, 8188243. Closed in the default model.
- ATP [endoplasmic reticulum] + cholesterol [endoplasmic reticulum] + H2O [endoplasmic reticulum] => ADP [endoplasmic reticulum] + cholesterol [cytosol] + H+ [endoplasmic reticulum] + Pi [endoplasmic reticulum]. MAR01910, no gene assigned. PMID 15209530. Closed in the default model.
- ATP [cytosol] + cholesterol [cytosol] + H2O [cytosol] => ADP [cytosol] + cholesterol [extracellular] + H+ [cytosol] + Pi [cytosol]. MAR01911, encoded by (ABCG5 and ABCG8) or ABCA1 or ABCG1. PMID 12663868, 16622704, 17404808.
- cholesterol + PAPS => cholesterol-sulfate + H+ + PAP in the cytosol. MAR01919 (EC 2.8.2.2), encoded by SULT2B1 or SULT1A3.
- cholesterol-sulfate [cytosol] => cholesterol-sulfate [endoplasmic reticulum]. MAR07949, no gene assigned. Closed in the default model.
- cholesterol-sulfate [cytosol] => cholesterol-sulfate [extracellular]. Transport of Cholesterol Sulfate, Extracellular Space, within Lipoproteins, no gene assigned. PMID 10998465.
- cholesterol [cytosol] => cholesterol [mitochondria]. MAR01915, no gene assigned. Closed in the default model.
- cholesterol [lysosome] <=> cholesterol [mitochondria]. MAR05046, encoded by STARD3.
- cholesterol [endoplasmic reticulum] <=> cholesterol [mitochondria]. Cholesterol Intracellular Transport, no gene assigned. PMID 12370263, 12770731.
- cholesterol [cytosol] <=> cholesterol [lysosome]. MAR01917, encoded by HDLBP or NPC1.
- cholesterol [lysosome] => cholesterol [endoplasmic reticulum]. MAR05045, no gene assigned. Closed in the default model.
- ATP [endoplasmic reticulum] + cholesterol [endoplasmic reticulum] + H2O [endoplasmic reticulum] => ADP [endoplasmic reticulum] + cholesterol [extracellular] + H+ [endoplasmic reticulum] + Pi [endoplasmic reticulum]. ATP-Binding Cassette (ABC) Tcdb:3.A.1.204.5, encoded by ABCG5 and ABCG8. PMID 15209530. Closed in the default model.
- cholesterol [cytosol] <=> cholesterol [Golgi apparatus]. MAR01916, encoded by HDLBP or NPC1.
- ATP [cytosol] + cholesterol [Golgi apparatus] + H2O [cytosol] => ADP [cytosol] + cholesterol [cytosol] + H+ [cytosol] + Pi [cytosol]. MAR08661, encoded by ABCA1.
- cholesterol [cytosol] => cholesterol [endoplasmic reticulum]. MAR01530, no gene assigned. Closed in the default model.
- fructose [cytosol] <=> fructose [extracellular]. MAR04321, encoded by SLC2A9 or SLC2A11 or SLC2A8 or SLC2A5 or SLC2A2 or SLC2A7. PMID 12750891.
- fructose [extracellular] + Na+ [extracellular] => fructose [cytosol] + Na+ [cytosol]. MAR08872, encoded by SLC5A9. Closed in the default model.
- adenosine [cytosol] + inosine [extracellular] <=> adenosine [extracellular] + inosine [cytosol]. MAR04844 (EC 2.3.1.85), encoded by FASN. PMID 1550832, 8438778.
- adenosine [extracellular] + Na+ [extracellular] => adenosine [cytosol] + Na+ [cytosol]. MAR04845, encoded by SLC28A2 or SLC28A1 or SLC28A3. PMID 12856181, 10772724. Closed in the default model.
- adenosine [cytosol] => adenosine [extracellular]. MAR05032, encoded by SLC29A1 or SLC29A4 or SLC29A2. PMID 12838422, 12006583, 14747464, 16595656, 17187757, 17279066, 7479738. Closed in the default model.
- adenosine [extracellular] + 2 Na+ [extracellular] => adenosine [cytosol] + 2 Na+ [cytosol]. MAR06355, encoded by SLC28A3. PMID 12856181. Closed in the default model.
- adenosine [cytosol] <=> adenosine [mitochondria]. MAR05031, encoded by SLC29A1. PMID 12838422, 12006583, 14747464, 16595656, 17187757, 17279066, 7479738.
- adenosine [cytosol] => adenosine [lysosome]. MAR07714, encoded by SLC29A3. Closed in the default model.
- adenosine [extracellular] + H+ [extracellular] => adenosine [cytosol] + H+ [cytosol]. Adenosine Transport Cnt3, encoded by SLC29A4 or SLC28A3. Closed in the default model.
- inosine [cytosol] => inosine [extracellular]. MAR05042, encoded by SLC29A1 or SLC29A2. PMID 12838422, 12006583, 14747464, 16595656, 17187757, 17279066, 7479738. Closed in the default model.
- inosine [extracellular] + Na+ [extracellular] => inosine [cytosol] + Na+ [cytosol]. MAR06353, encoded by SLC28A2 or SLC28A3. PMID 12856181, 10772724. Closed in the default model.
- inosine [extracellular] + 2 Na+ [extracellular] => inosine [cytosol] + 2 Na+ [cytosol]. MAR06357, encoded by SLC28A3. PMID 12856181. Closed in the default model.
- H+ [extracellular] + inosine [extracellular] => H+ [cytosol] + inosine [cytosol]. Inosine Transport in via Proton Symport, Reversible, encoded by SLC28A3. Closed in the default model.
- inositol [cytosol] <=> inositol [extracellular]. MAR04861, encoded by SLC2A13. PMID 10785372, 1313850, 1992775, 3085711, 7822436, 8240303.
- inositol [extracellular] + Na+ [extracellular] => inositol [cytosol] + Na+ [cytosol]. MAR08911, encoded by SLC5A3.
- inositol [cytosol] => inositol [endoplasmic reticulum]. MAR04860, no gene assigned. PMID 10785372, 1313850, 1992775, 3085711, 7822436, 8240303.

Subsystem: Transport reactions